KBase model GCF_000521565.1: Pyrimidine metabolism
Organism: Buchnera aphidicola str. G002 (Myzus persicae)
25 reactions and 23 genes.
The model file names no subsystems; reactions are grouped by the subsystem or pathway that their identifiers have in BiGG, VMH, KEGG or MetaCyc, so a group may be only a fragment of its pathway.

reaction | equation | compartment | EC | gene rule | PMID
rxn00364_c0: ATP:CMP phosphotransferase | ATP + CMP + H+ <-> ADP + CDP | cytosol | 2.7.4.14, 2.7.4.25 | BUMPG002_RS01575 and BUMPG002_RS01570 | -
rxn06076_c0: 2'-Deoxycytidine diphosphate:oxidized-thioredoxin 2'-oxidoreductase | CDP + trdrd -> H2O + dCDP + trdox | cytosol | 1.17.4.1 | BUMPG002_RS00900 or BUMPG002_RS00905 | -
rxn01219_c0: ATP:dCMP phosphotransferase | ATP + H+ + dCMP <-> ADP + dCDP | cytosol | 2.7.4.14, 2.7.4.25 | BUMPG002_RS01575 and BUMPG002_RS01570 | -
rxn01673_c0: ATP:dCDP phosphotransferase | ATP + dCDP -> ADP + dCTP | cytosol | 2.7.4.6 | - | -
rxn01672_c0: dCTP aminohydrolase | H2O + H+ + dCTP -> NH3 + dUTP | cytosol | 3.5.4.13 | BUMPG002_RS00540 | -
rxn01519_c0: dUTP nucleotidohydrolase | H2O + dUTP -> PPi + 2 H+ + dUMP | cytosol | 3.6.1.19, 3.6.1.23 | BUMPG002_RS02855 | -
rxn01520_c0: 5,10-Methylenetetrahydrofolate:dUMP C-methyltransferase | 5-10-Methylenetetrahydrofolate + dUMP -> dTMP + Dihydrofolate | cytosol | 2.1.1.45 | BUMPG002_RS02240 | -
rxn01513_c0: ATP:dTMP phosphotransferase | ATP + H+ + dTMP <-> ADP + dTDP | cytosol | 2.7.4.12, 2.7.4.13, 2.7.4.9 | BUMPG002_RS01795 | -
rxn05289_c0: NADPH:oxidized-thioredoxin oxidoreductase | NADPH + H+ + trdox <-> NADP + trdrd | cytosol | 1.6.4.5, 1.8.1.9 | BUMPG002_RS01595 | -
rxn06075_c0: 2'-Deoxyuridine 5'-diphosphate:oxidized-thioredoxin 2'-oxidoreductase | UDP + trdrd -> H2O + dUDP + trdox | cytosol | 1.17.4.1 | BUMPG002_RS00900 or BUMPG002_RS00905 | -
rxn00409_c0: ATP:CDP phosphotransferase | ATP + CDP -> ADP + CTP | cytosol | 2.7.4.6 | - | -
rxn00410_c0: UTP:ammonia ligase(ADP-forming) | ATP + NH3 + UTP <-> ADP + Phosphate + CTP + 2 H+ | cytosol | 6.3.4.2 | BUMPG002_RS02110 | -
rxn00407_c0: CTP aminohydrolase | H2O + CTP + H+ -> NH3 + UTP | cytosol | 3.5.4.13 | BUMPG002_RS00540 | -
rxn00412_c0: UTP:L-glutamine amido-ligase (ADP-forming) | H2O + ATP + L-Glutamine + UTP -> ADP + Phosphate + L-Glutamate + CTP + 2 H+ | cytosol | 6.3.4.2 | BUMPG002_RS02110 | -
rxn01362_c0: Orotidine-5'-phosphate:diphosphate phospho-alpha-D-ribosyl-transferase | PRPP + Orotate -> PPi + H+ + Orotidylic acid | cytosol | 2.4.2.10 | BUMPG002_RS02850 | -
rxn00710_c0: orotidine-5'-phosphate carboxy-lyase (UMP-forming) | H+ + Orotidylic acid -> CO2 + UMP | cytosol | 4.1.1.23 | BUMPG002_RS01370 | -
rxn00212_c0: UDP-glucose glucophosphohydrolase | 2 H+ + Glucose-1-phosphate + UMP -> H2O + UDP-glucose | cytosol | 3.6.1.45, 3.6.1.8, 3.6.1.9 | - | -
rxn01465_c0: (S)-Dihydroorotate amidohydrolase | H2O + S-Dihydroorotate <-> H+ + N-Carbamoyl-L-aspartate | cytosol | 3.5.2.3 | BUMPG002_RS01700 | -
rxn00707_c0: ITP:cytidine 5'-phosphotransferase | ITP + Cytidine <-> CMP + H+ + IDP | cytosol | 2.7.1.48 | BUMPG002_RS01575 and BUMPG002_RS01570 | -
rxn00714_c0: P1,P4-bis(5'-uridyl)-tetraphosphate uridylohydrolase | H2O + UppppU -> UTP + H+ + UMP | cytosol | 3.6.1.17 | BUMPG002_RS01815 | -
rxn00414_c0: hydrogen-carbonate:L-glutamine amido-ligase (ADP-forming, carbamate-phosphorylating) | H2O + 2 ATP + L-Glutamine + H2CO3 -> 2 ADP + Phosphate + L-Glutamate + 2 H+ + Carbamoylphosphate | cytosol | 6.3.5.5 | BUMPG002_RS00725 and BUMPG002_RS00730 | -
rxn01018_c0: Carbamoyl-phosphate:L-aspartate carbamoyltransferase | L-Aspartate + Carbamoylphosphate -> Phosphate + H+ + N-Carbamoyl-L-aspartate | cytosol | 2.1.3.2 | BUMPG002_RS01875 or BUMPG002_RS01880 | -
rxn01799_c0: deoxyuridine:orthophosphate 2-deoxy-D-ribosyltransferase | Phosphate + Deoxyuridine <-> Uracil + deoxyribose-1-phosphate | cytosol | 2.4.2.1, 2.4.2.23, 2.4.2.3 | BUMPG002_RS02755 | -
rxn00776_c0: uracil hydro-lyase (adding D-ribose 5-phosphate;pseudouridine-5'-phosphate-forming) | Uracil + ribose-5-phosphate -> H2O + Pseudouridine 5'-phosphate | cytosol | 3.2.-.-, 4.2.1.70 | BUMPG002_RS01905 or (BUMPG002_RS01770 and BUMPG002_RS01425 and BUMPG002_RS02030) | -
rxn00117_c0: ATP:UDP phosphotransferase | ATP + UDP -> ADP + UTP | cytosol | 2.7.4.6 | - | -